AGORA2 Staphylococcus aureus M0528: Biotin metabolism
Organism: Staphylococcus aureus M0528
4 reactions and 5 genes.

- L-alanine + H+ + Pimeloyl-CoA ⇌ 8-Amino-7-oxononanoate + CO2 + CoA in the cytosol. 8-amino-7-oxononanoate synthase (EC 2.3.1.47), no gene assigned.
- 8-Amino-7-oxononanoate + S-Adenosyl-L-methionine ⇌ S-Adenosyl-4-methylthio-2-oxobutanoate + 7,8-Diaminononanoate in the cytosol. adenosylmethionine-8-amino-7-oxononanoate transaminase (EC 2.6.1.62), encoded by 1158682.3.2431.peg.
- Holocarboxylase (biotin covalent bound to Lys residue of apoC) + ATP + Bicarbonate → ADP + Carboxybiotin-carboxyl-carrier protein + H+ + phosphate in the cytosol. biotin-carboxyl-carrier-protein:carbon-dioxide ligase (ADP-forming), encoded by U1M_RS17480 and U1M_RS16825 and U1M_RS17475 and unknown gene.
- S-Adenosyl-L-methionine + Dethiobiotin + Sulfur → Biotin + 5-Deoxyadenosine + H+ + L-methionine in the cytosol. Biotin synthase (EC 2.8.1.6), encoded by 1158682.3.2430.peg.